83558.19 (emmamglass/PATHGENN): Reactions with no subsystem
Organism: Chlamydia pneumoniae
77 reactions and 36 genes.
Identifiers like kst:KSMBR1_2007 are KEGG genes, often of other species, which seem to stand in for this genome's matching genes.

- Adenosine 3-5-bisphosphate + H2O => Phosphate + AMP in the cytosol. 3'(2'),5'-BISPHOSPHATE-NUCLEOTIDASE-RXN (EC 3.1.3.7), encoded by kst:KSMBR1_2007 or cpn:CPn0920 or dal:Dalk_2742.
- NADP + H2S + 3 H2O <=> NADPH + Sulfite + 5 H+ in the cytosol. Hydrogen Sulfide Nadp Oxidoreductase, encoded by cpn:CPn0548 or rpc:RPC_0660.
- Adenylylselenate + ATP <=> 3'-Phosphoadenylylselenate + ADP + H+ in the cytosol. ATP:adenylylsulfate 3'-phosphotransferase (EC 2.7.1.25), encoded by gox:GOX0926 or fer:FNB15_04195 or nio:NITINOP_1277.
- N-Acetyl-beta-D-glucosamine + ATP <=> 2-acetamido-2-deoxy-1-O-phosphonato-alpha-D-glucopyranose + ADP + H+ in the cytosol. ATP:N-acetyl-D-glucosamine 1-phosphotransferase (EC 2.7.1.162), encoded by aua:M673_00105.
- 2 S + Protein N6-(octanoyl)lysine + S-Adenosyl-L-methionine <=> Protein N6-(lipoyl)lysine + L-Methionine + H+ + 5'-Deoxyadenosine in the cytosol. Protein N6 Octanoyl Lysine Sulfur Sulfurtransferase, encoded by cpn:CPn0832.
- 0.5 L-Asparagine + 0.05 L-Histidine + 0.5 L-Threonine + 0.05 L-Tryptophan + 0.5 L-Alanine + 0.25 L-Arginine + 0.5 L-Aspartate + 0.05 L-Cysteine + 0.25 L-Glutamine + 0.5 L-Glutamate + 0.5 Glycine + 0.5 L-Isoleucine + 0.5 L-Leucine + 0.5 L-Lysine + 0.25 L-Methionine + 0.5 L-Phenylalanine + 0.25 L-Proline + 0.5 L-Serine + 0.25 L-Tyrosine + 0.5 L-Valine + H2O + 20 ATP => Protein biosynthesis + 20 ADP + 20 Phosphate in the cytosol. Protein biosynthesis, no gene assigned.
- 0.4 Protein biosynthesis + 0.15 RNA transcription + 0.05 DNA replication + 0.05 Lipid + 0.2 Cofactor Pool + 20 H2O + 20 ATP => Biomass + 20 ADP + 20 Phosphate in the cytosol. Biomass Reaction, no gene assigned.
- N-Acetylmuramoyl-Ala + H2O <=> N-Acetyl-D-muramoate + L-Alanine in the cytosol. N-Acetylmuramoyl-Ala amidohydrolase (EC 3.5.1.28), encoded by bcoh:BC6307_11290 or bcy:Bcer98_3768 or clp:CPK_ORF00926 or anm:GFC28_3580 or thet:F1847_00260 or gtk:GT3570_06365.
- Base Q + tRNA guanine <=> tRNA queuine + Guanine in the cytosol. tRNA-guanine:queuine tRNA-ribosyltransferase (EC 2.4.2.29), encoded by cpn:CPn0219.
- tRNA uridine + C15812 + ATP <=> tRNA containing s2U + C15811 + PPi + AMP in the cytosol. [enzyme]-S-sulfanylcysteine:tRNA-uridine sulfurtransferase(ATP-hydrolysing) (EC 2.8.1.4), encoded by cpn:CPn0438.
- 6-O-phosphonato-alpha-D-glucopyranose + NADP <=> NADPH + H+ + 6-phospho-D-glucono-1-5-lactone in the cytosol. Glucose 6-Phosphate Dehydrogenase (G6P-A) (EC 1.1.1.49), encoded by cpn:CPn0238.
- Monocarboxylic acid amide + H2O <=> NH3 + Carboxylic acid in the cytosol. Monocarboxylic acid amide amidohydrolase (EC 3.5.1.4), encoded by lagg:B0E33_10030.
- Citrate <=> Isocitrate in the cytosol. Aconitate Hydratase, Glyoxysome (EC 4.2.1.3), encoded by hyf:DTO96_101282.
- Acyl-[acyl-carrier protein] + NADP <=> trans-2,3-Dehydroacyl-[acyl-carrier protein] + NADPH + H+ in the cytosol. 1.3.1.10-RXN (EC 1.3.1.104, 1.3.1.39), encoded by cpn:CPn0406.
- tRNA containing cnm5s2U + H2O + O2 <=> H2O2 + Glyoxalate + tRNA containing 5-aminomethyl-2-thiouridine in the cytosol. tRNA containing 5-carboxymethylaminomethyl-2-thiouridine:oxygenoxidoreductase (EC 1.5.3.-), encoded by rmg:Rhom172_0772.
- Glyoxalate + H+ <=> CO2 + Formaldehyde in the cytosol. Pyruvate decarboxylase (EC 4.1.1.1), no gene assigned.
- tRNA containing 5-aminomethyl-2-thiouridine + S-Adenosyl-L-methionine <=> tRNA containing 5-methylaminomethyl-2-thiouridylate + S-Adenosyl-homocysteine + H+ in the cytosol. S-adenosyl-L-methionine:tRNA 5-methylaminomethyl-2-thiouridinemethyltransferase (EC 2.1.1.61), encoded by rmg:Rhom172_0772.
- [Protein]-L-serine + UDP-N-acetylglucosamine <=> [Protein]-3-O-(N-acetyl-D-glucosaminyl)-L-serine + UDP in the cytosol. UDP-N-acetyl-D-glucosamine:protein-O-beta-N-acetyl-D-glucosaminyl transferase (EC 2.4.1.255), encoded by aba:Acid345_4728.
- 2 GTP <=> cdiGMP + 2 PPi + 2 H+ in the cytosol. Pled (EC 2.7.7.65), encoded by pcay:FRD00_14370.
- NAD + Dihydrolipoamide <=> NADH + H+ + Lipoamide in the cytosol. Dihydrolipoamide Dehydrogenase (EC 1.8.1.4), encoded by cpn:CPn0833.
- Lipoamide + Pyruvate + H+ => S-Acetyldihydrolipoamide + CO2 in the cytosol. PYRUVATEDECARB-RXN (EC 1.2.4.1), encoded by cpn:CPn0305 or cpn:CPn0304.
- H+ + 3-Methyl-2-oxobutanoate + Lipoamide => S-(2-Methylpropionyl)-dihydrolipoamide + CO2 in the cytosol. 3-Methyl-2-Oxobutanoate:Lipoamide Oxidoreductase(Decarboxylating And Acceptor-2-Methylpropanoylating) (EC 1.2.4.4), encoded by sta:STHERM_c19760 or cpn:CPn0033.
- 2-Oxo-3-methylvalerate + H+ + Lipoamide <=> S-(2-Methylbutanoyl)-dihydrolipoamide + CO2 in the cytosol. 2-oxoisovalerate dehydrogenase, putative / 3-methyl-2-oxobutanoate dehydrogenase, putative / branched-chain alpha-keto acid dehydrogenase E1 alpha subunit, putative (EC 1.2.4.4), encoded by sta:STHERM_c19760 or cpn:CPn0033.
- O2 + L-Phenylalanine + Tetrahydrobiopterin => 4a-Hydroxytetrahydrobiopterin + L-Tyrosine in the cytosol. L-Phenylalanine,Tetrahydrobiopterin:Oxygen Oxidoreductase(4-Hydroxylating) (EC 1.14.16.1), encoded by ccz:CCALI_01261.
- NAD + 4-(Phosphonooxy)-threonine => NADH + CO2 + 3-Amino-2-oxopropyl phosphate in the cytosol. 4-(phosphonooxy)threonine:NAD oxidoreductase (EC 1.1.1.262), encoded by rhj:HZY79_12550.
- tRNA with a 3' cytidine + CTP <=> tRNA with a 3' CC + PPi + H+ in the cytosol. CTP:tRNA cytidylyltransferase (EC 2.7.7.72), encoded by mkc:kam1_162.
- tRNA with a 3' CC + ATP <=> tRNA with a 3' CCA end + PPi + H+ in the cytosol. ATP:tRNA adenylyltransferase (EC 2.7.7.72), encoded by mkc:kam1_162.
- 3 H2O + 3 NADPH + Selenide <=> 3 NADP + 10 H+ + Selenite in the cytosol. Hydrogen selenide:NADP+ oxidoreductase (EC 1.8.1.2), no gene assigned.
- CDP-1,2-ditetradecanoylglycerol + Glycerol-3-phosphate <=> Phosphatidylglycerophosphate ditetradecanoyl + CMP in the cytosol. Phosphatidylglycerol synthase (n-C14:0) (EC 2.7.8.5), no gene assigned.
- 0.005 Phosphatidylglycerophosphate dihexadecanoyl + 0.005 Diglucosyl-1,2 dipalmitoylglycerol + 0.005 Phosphatidylglycerophosphate ditetradecanoyl + 0.005 Phosphatidylglycerol dioctadecanoyl + 0.005 Diglucosyl-1,2 dimyristoylglycerol + 0.005 Monoglucosyl-1,2 dipalmitoylglycerol + 0.005 Monoglucosyl-1,2 dimyristoylglycerol => Lipid in the cytosol. Lipid composition, no gene assigned.
- H2O [extracellular] + 2 K+ [extracellular] + 3 Na+ [extracellular] + ATP [cytosol] <=> 2 K+ [cytosol] + 3 Na+ [cytosol] + ADP [cytosol] + Phosphate [cytosol] + H+ [cytosol]. Sodium Pump (EC 3.6.3.9, 7.2.2.l), no gene assigned.
- strcoa + 1-octadecanoyl-sn-glycerol 3-phosphate + H+ <=> CoA + 1,2-dioctadecanoyl-sn-glycerol 3-phosphate in the cytosol. stearoyl-1-acylglycerol-3-phosphate O-acyltransferase (EC 2.3.1.51), no gene assigned.
- cardiolipin tetraoctadecanoyl + H2O <=> 1,2-dioctadecanoyl-sn-glycerol 3-phosphate + Phosphatidylglycerol dioctadecanoyl in the cytosol. cardiolipin hydrolase (periplasm, n-C18:0), no gene assigned.
- 2 Phosphatidylglycerol dioctadecanoyl <=> Glycerol + cardiolipin tetraoctadecanoyl in the cytosol. cardiolipin synthase (periplasmic, n-C18:0), no gene assigned.
- H2O + 5-Methyltetrahydrofolate => 4 H+ + 10-Formyltetrahydrofolate in the cytosol. Methenyltetrahydrofolate cyclohydrolase (EC 3.5.4.9), no gene assigned.
- Palmitoyl-CoA + NADPH + O2 + 2 H+ <=> Hexadecenoyl-CoA + 2 H2O + NADP in the cytosol. Palmitoyl-CoA desaturase (n-C16:0CoA -> n-C16:1CoA), no gene assigned.
- 7 H2O + 7 NAD + NADPH + 7 O2 + 7 CoA + Hexadecenoyl-CoA <=> 7 NADH + NADP + 8 Acetyl-CoA + 7 H2O2 + 7 H+ in the cytosol. Fatty acid oxidation (double bond on even num. carbon), peroxisomal, no gene assigned.
- Acetyl-CoA + Carboxybiotin-carboxyl-carrier protein <=> Malonyl-CoA + Holo-[carboxylase] in the cytosol. Acetyl-Coa Carboxylase (Biotin-Dependent) (EC 6.4.1.2), encoded by cpn:CPn0414 or cpn:CPn0058.
- 15 NADPH + Acetyl-CoA + 22 H+ + 8 Malonyl-CoA <=> 7 H2O + 15 NADP + 9 CoA + 8 CO2 + octadecenoate in the cytosol. b-ketoacyl synthetase (n-C18:1), no gene assigned.
- octadecenoate + ATP + CoA <=> Octadecenoyl-CoA + PPi + AMP in the cytosol. fatty-acid--CoA ligase (octadecenoate), no gene assigned.
- NADPH + O2 + 2 H+ + strcoa <=> 2 H2O + NADP + Octadecenoyl-CoA in the cytosol. stearoyl-CoA desaturase (n-C18:0CoA -> n-C18:1CoA), no gene assigned.
- 8 H2O + 8 NAD + NADPH + 8 O2 + 8 CoA + Octadecenoyl-CoA <=> 8 NADH + NADP + 9 Acetyl-CoA + 8 H2O2 + 8 H+ in the cytosol. Fatty acid oxidation (double bond on even num. carbon), peroxisomal, no gene assigned.
- 8 H2O + ATP + 8 NAD + 9 CoA + 7 FAD + octadecenoate <=> 8 NADH + PPi + AMP + 9 Acetyl-CoA + 9 H+ + 7 FADH2 in the cytosol. Fatty acid oxidation (octadecenoate), no gene assigned.
- 6 H2O + 6 NAD + 5 O2 + 6 CoA + Tetradecenoyl-CoA <=> 6 NADH + 7 Acetyl-CoA + 5 H2O2 + 7 H+ in the cytosol. Fatty acid oxidation (double bond on odd num. carbon), peroxisomal, no gene assigned.
- 0.005 BIOT + 0.005 PAN + 0.005 Pyridoxol + 0.005 Folate + 0.005 Nicotinamide + 0.005 ABEE + 0.005 Riboflavin + 0.005 Thiamin + 0.005 Co2+ + 0.005 Mn2+ + 0.005 Mg + 0.005 Na+ + 0.005 Ca2+ + 0.005 Fe2+ + 0.005 K+ + 0.005 Cl- + 0.005 Acetyl-CoA + 0.0005 CoA + 0.0005 FAD + 0.005 NAD + 0.005 NADH + 0.005 NADP + 0.005 NADPH + 0.005 ATP + 0.005 ADP + 0.5 Phosphate + 0.005 PPi + 0.005 GTP + 0.005 GDP => Cofactor Pool in the cytosol. Cofactor Pool, no gene assigned.
- H2CO3 + Holo-[carboxylase] + ATP <=> Carboxybiotin-carboxyl-carrier protein + ADP + Phosphate + H+ in the cytosol. biotin carboxylase (EC 6.3.4.14), encoded by cpn:CPn0182.
- Citrate <=> Acetate + Oxaloacetate in the cytosol. Citrate Oxaloacetate-Lyase (Forming Acetate From The Pro-S Carboxymethyl Group Of Citrate) (EC 4.1.3.6), no gene assigned.
- N2 + 40 H2O + 40 ATP + 12 Reduced-ferredoxins <=> 3 H2 + 40 ADP + 40 Phosphate + 2 NH3 + 26 H+ + 12 Oxidized-ferredoxins in the cytosol. rxn41598_c (EC 1.18.6.2), no gene assigned.
- Myristoyl-CoA + Glycerol-3-phosphate <=> 1-tetradecanoyl-sn-glycerol 3-phosphate + CoA in the cytosol. myristoyl-glycerol-3-phosphate O-acyltransferase (EC 2.3.1.15), no gene assigned.
- H+ + Myristoyl-CoA + 1-tetradecanoyl-sn-glycerol 3-phosphate <=> 1,2-ditetradecanoyl-sn-glycerol 3-phosphate + CoA in the cytosol. myristoyl-1-acylglycerol-3-phosphate O-acyltransferase (EC 2.3.1.51), no gene assigned.
- ATP + 1,2-Diacyl-sn-glycerol ditetradecanoyl <=> ADP + 1,2-ditetradecanoyl-sn-glycerol 3-phosphate in the cytosol. diacylglycerol kinase (n-C14:0) (EC 2.7.1.107), no gene assigned.
- CDP-1,2-ditetradecanoylglycerol + H2O <=> CMP + H+ + 1,2-ditetradecanoyl-sn-glycerol 3-phosphate in the cytosol. CDP-Diacylglycerol pyrophostatase (n-C14:0) (EC 3.6.1.26), no gene assigned.
- ProtoporphyrinogenIX <=> 6 H+ + Protoporphyrin in the cytosol. protoporphyrinogen oxidase anaerobic, no gene assigned.
- 3 O2 + 6 H+ + ProtoporphyrinogenIX <=> 6 H2O + Protoporphyrin in the cytosol. Protoporphyrinogen oxidase (EC 1.3.3.4), no gene assigned.
- 3 Fumarate + ProtoporphyrinogenIX <=> 3 Succinate + Protoporphyrin in the cytosol. protoporphyrinogen oxidase (anaerobic) (EC 1.3.3.4), no gene assigned.
- NADPH + H+ + 2-Aceto-2-hydroxybutanoate <=> H2O + NADP + 3MOP in the cytosol. Lumped Isoleucine Synthesis (EC 1.1.1.86, 4.2.1.9), no gene assigned.
- 1,2-Diacyl-sn-glycerol dihexadecanoyl + UDP-glucose <=> Monoglucosyl-1,2 dipalmitoylglycerol + UDP in the cytosol. palmitoyl-UDP-glucosyltransferase (monoglucosyl), no gene assigned.
- UDP-glucose + Monoglucosyl-1,2 dipalmitoylglycerol <=> UDP + Diglucosyl-1,2 dipalmitoylglycerol in the cytosol. palmitoyl-UDP-glucosyltransferase (diglucosyl), no gene assigned.
- NADPH + O2 + 2 H+ + Myristoyl-CoA <=> Tetradecenoyl-CoA + 2 H2O + NADP in the cytosol. Myristicoyl-CoA desaturase (n-C14:0CoA -> n-C14:1CoA), no gene assigned.
- 3 Nitrite <=> Nitrate + H2O + H+ + 2 NO in the cytosol. Nitrite:Nitrite Oxidoreductase (EC 1.7.6.1), no gene assigned.
- 2 O2 + 2 NO + NADH-P-OR-NOP <=> H+ + 2 Nitrate + NAD(P)+ in the cytosol. Nitric Oxide,Nad(P)H:Oxygen Oxidoreductase (EC 1.14.12.17), no gene assigned.
- O2 + 2 H+ + ABEE + NADH-P-OR-NOP <=> H2O + CO2 + p-Aminophenol + NAD(P)+ in the cytosol. 4-Aminobenzoate Hydroxylase (EC 1.14.13.27), no gene assigned.
- 4 O2 + 2 L-Arginine + 4 H+ + 3 Reduced-flavodoxins <=> 4 H2O + 2 Citrulline + 2 NO + 3 Oxidized-flavodoxins in the cytosol. rxn40643_c (EC 1.14.14.47), no gene assigned.
- CTP + L-Cysteine + 4-phosphopantothenate => Phosphate + H+ + CDP + (R)-4'-Phosphopantothenoyl-L-cysteine in the cytosol. phosphopantothenate-cysteine ligase, no gene assigned.
- dATP + 0.5 dCTP + TTP + 0.5 dGTP + 4 ATP + H2O => DNA replication + 4 ADP + 4 Phosphate + PPi in the cytosol. DNA replication, no gene assigned.
- 10 2-Oxoglutarate + 10 L-Glutamine + 20 H+ + 7 Reducedferredoxin <=> 20 L-Glutamate + 7 Oxidizedferredoxin in the cytosol. L Glutamate Ferredoxin Oxidoreductase Transaminating, no gene assigned.
- 10 H+ + 5 2-C-methyl-D-erythritol2-4-cyclodiphosphate + 2 Reducedferredoxin <=> 5 H2O + 5 1-Hydroxy-2-methyl-2-butenyl 4-diphosphate + 2 Oxidizedferredoxin in the cytosol. E 4 Hydroxy 3 Methylbut 2 En 1 Yl Diphosphate Oxidized Ferredoxin Oxidoreductase Hydrating, no gene assigned.
- H+ + Glycerol-3-phosphate + Palmitoyl-CoA <=> CoA + 1-hexadecanoyl-sn-glycerol 3-phosphate in the cytosol. Glycerol-3-Phosphate: Acyl-Coa Acyltransferase (16:0) (EC 2.3.1.15), no gene assigned.
- 1-hexadecanoyl-sn-glycerol 3-phosphate + Palmitoyl-CoA <=> 1,2-dihexadecanoyl-sn-glycerol 3-phosphate + CoA in the cytosol. palmitoyl-1-acylglycerol-3-phosphate O-acyltransferase (EC 2.3.1.51), no gene assigned.
- CDP-1,2-dihexadecanoylglycerol + H2O <=> CMP + H+ + 1,2-dihexadecanoyl-sn-glycerol 3-phosphate in the cytosol. CDP-Diacylglycerol pyrophostatase (n-C16:0) (EC 3.6.1.26), no gene assigned.
- ATP + 1,2-Diacyl-sn-glycerol dihexadecanoyl <=> ADP + 1,2-dihexadecanoyl-sn-glycerol 3-phosphate in the cytosol. diacylglycerol kinase (n-C16:0) (EC 2.7.1.107), no gene assigned.
- 1,2-Diacyl-sn-glycerol ditetradecanoyl + UDP-glucose <=> UDP + Monoglucosyl-1,2 dimyristoylglycerol in the cytosol. myristoyl-UDP-glucosyltransferase (monoglucosyl), no gene assigned.
- UDP-glucose + Monoglucosyl-1,2 dimyristoylglycerol <=> Diglucosyl-1,2 dimyristoylglycerol + UDP in the cytosol. myristoyl-UDP-glucosyltransferase (diglucosyl), no gene assigned.
- Glycerol-3-phosphate + CDP-1,2-dihexadecanoylglycerol <=> CMP + Phosphatidylglycerophosphate dihexadecanoyl in the cytosol. Phosphatidylglycerol synthase (n-C16:0) (EC 2.7.8.5), no gene assigned.
- UTP + Deoxyadenosine <=> UDP + H+ + dAMP in the cytosol. rxn47121_c, no gene assigned.
- NAD + GTP <=> NADP + GDP + H+ in the cytosol. NAD kinase (GTP) (EC 2.7.1.23), no gene assigned.
- 0.5 CTP + 0.5 UTP + 2 ATP + 0.5 GTP + H2O => RNA transcription + 2 ADP + 2 Phosphate + PPi in the cytosol. RNA transcription, no gene assigned.

Genes: cpn:CPn0305, cpn:CPn0304, kst:KSMBR1_2007, cpn:CPn0920, dal:Dalk_2742, sta:STHERM_c19760, cpn:CPn0033, cpn:CPn0548, rpc:RPC_0660, gox:GOX0926, fer:FNB15_04195, nio:NITINOP_1277, cpn:CPn0182, cpn:CPn0414, cpn:CPn0058, aua:M673_00105, cpn:CPn0832, bcoh:BC6307_11290, bcy:Bcer98_3768, clp:CPK_ORF00926, anm:GFC28_3580, thet:F1847_00260, gtk:GT3570_06365, cpn:CPn0219, cpn:CPn0438, cpn:CPn0238, lagg:B0E33_10030, hyf:DTO96_101282, cpn:CPn0406, rmg:Rhom172_0772, aba:Acid345_4728, pcay:FRD00_14370, cpn:CPn0833, ccz:CCALI_01261, rhj:HZY79_12550, mkc:kam1_162